AGORA2 Escherichia coli 2729250: Cell wall biosynthesis
Organism: Escherichia coli 2729250
49 reactions and 41 genes.

- CMP + 2 proton + Plasmenylethanolamine <-> 1-Alkenyl-2-acylglycerol + CDP-ethanolamine(1-) in the cytosol. R07384, encoded by WP_000964131.1 or EC2729250_RS00415.
- Ethanolamine -> Acetaldehyde + Ammonium in the cytosol. Ethanolamine ammonia-lyase (EC 4.3.1.7), encoded by (EC2729250_RS13380 or WP_000769961.1) or (WP_000372364.1 or EC2729250_RS13375) or (EC2729250_RS06640 or WP_000423729.1).
- Ethanolamine + hydrogenphosphate -> (2-Aminoethyl)phosphonate + Hydrogen peroxide in the cytosol. Ethanolamine phosphorylase (EC 4.99.1.-), encoded by EC2729250_RS18890.
- Acetyl-CoA + D-Glucosamine 1-phosphate -> N-Acetyl-D-glucosamine 1-phosphate + Coenzyme A + proton in the cytosol. glucosamine-1-phosphate N-acetyltransferase (EC 2.3.1.157), encoded by 1116004.3.4124_5_4.peg.
- ATP + Ammonium + Undecaprenyl-diphospho-N-acetylmuramoyl-(N-acetylglucosamine)-L-alanyl-D-glutamyl-L-lysyl-D-alanyl-D-alanine -> ADP + proton + hydrogenphosphate + Undecaprenyl-diphospho-N-acetylmuramoyl-(N-acetylglucosamine)-L-alanyl-D-glutaminyl-L-lysyl-D-alanyl-D-alanine in the cytosol. glutamine synthetase (uaaAgld) (EC 6.3.1.2), encoded by WP_001736496.1 or EC2729250_RS21485.
- 3-hydroxyadipyl-CoA + Nicotinamide adenine dinucleotide -> 2 proton + Nicotinamide adenine dinucleotide - reduced + 3-Oxoadipyl-CoA in the cytosol. 3-hydroxybutyryl-CoA dehydrogenase (EC 1.1.1.157), no gene assigned.
- Glycerol 3-phosphate + fa6coa,Iso-C16:0 CoA Isohexadecanoyl-CoA <-> 1-hexadecanoyl-sn-glycerol 3-phosphate + Coenzyme A in the cytosol. Hexadecanoyl(palmitoyl)-glycerol-3-phosphate O-acyltransferase, encoded by (EC2729250_RS22500 or WP_001272796.1) or (EC2729250_RS05965 and EC2729250_RS17590).
- D-Glucosamine 1-phosphate <-> D-Glucosamine 6-phosphate in the cytosol. phosphoglucosamine mutase (EC 5.4.2.10), encoded by 1116004.3.3600_3.peg.
- Prenol-45n teichoic acid + 45 UDPglucose <-> 45 proton + Prenol-45n teichoic acid-glucose substituted + 45 UDP in the cytosol. Polyglycerol-phosphate alpha-glucosyltransferase, encoded by EC2729250_RS11310.
- Glycerol 3-phosphate + Stearoyl-CoA (n-C18:0CoA) -> 1-octadecanoyl-sn-glycerol 3-phosphate + Coenzyme A in the cytosol. Stearoyl-glycerol-3-phosphate O-acyltransferase, encoded by (EC2729250_RS22500 or WP_001272796.1) or (EC2729250_RS17590 and EC2729250_RS05965).
- Glycerol 3-phosphate + Tetradecanoyl-CoA (n-C14:0CoA) <-> 1-tetradecanoyl-sn-glycerol 3-phosphate + Coenzyme A in the cytosol. Tetradecanoyl-CoA(myristoyl)-glycerol-3-phosphate O-acyltransferase, encoded by (EC2729250_RS22500 or WP_001272796.1) or (EC2729250_RS17590 and EC2729250_RS05965).
- dTDP-4-dehydro-6-deoxy-alpha-D-glucose(2-) + L-glutamate -> 2-Oxoglutarate + dTDP-4-amino-4,6-dideoxy-D-galactose in the cytosol. dTDP-4-amino-4,6-dideoxy-D-glucose transaminase (EC 2.6.1.59), encoded by EC2729250_RS21090.
- Acetyl-CoA + dTDP-4-amino-4,6-dideoxy-D-galactose -> Coenzyme A + dTDP-4-acetamido-4,6-dideoxy-D-galactose + proton in the cytosol. dTDP-4-amino-4,6-dideoxy-D-glucose acetyltransferase (EC 2.3.1.210), encoded by EC2729250_RS21085.
- dTDP-4-dehydro-6-deoxy-alpha-D-glucose(2-) -> dTDP-4-dehydro-6-deoxy-L-mannose(2-) in the cytosol. DTDP-4-Dehydrorhamnose 3, 5-Epimerase (EC 5.1.3.13), encoded by EC2729250_RS11355 or WP_001100786.1.
- Myristoyllipoteichoic acid (n=24), linked, unsubstituted + 24 UDPglucose <-> 24 proton + Myristoyllipoteichoic acid (n=24), linked, glucose substituted + 24 UDP in the cytosol. Myristoyl-lipoteichoic acid synthesis n=24 linked glucose substituted, encoded by EC2729250_RS11310.
- Palmitoyllipoteichoic acid (n=24), linked, unsubstituted + 24 UDPglucose <-> 24 proton + Palmitoyllipoteichoic acid (n=24), linked, glucose substituted + 24 UDP in the cytosol. Palmitoyl-lipoteichoic acid synthesis n=24 linked glucose substituted, encoded by EC2729250_RS11310.
- Stearoyllipoteichoic acid (n=24), linked, unsubstituted + 24 UDPglucose <-> 24 proton + Stearoyllipoteichoic acid (n=24), linked, glucose substituted + 24 UDP in the cytosol. Stearoyl-lipoteichoic acsd synthesis n=24 linked glucose substituted, encoded by EC2729250_RS11310.
- Anteisopentadecanoyllipoteichoic acid (n=24), linked, unsubstituted + 24 UDPglucose <-> Anteisopentadecanoyllipoteichoic acid (n=24), linked, glucose substituted + 24 proton + 24 UDP in the cytosol. Anteisopentadecanoyl-lipoteichoic acid synthesis n=24 linked glucose substituted, encoded by EC2729250_RS11310.
- Anteisoheptadecanoyllipoteichoic acid (n=24), linked, unsubstituted + 24 UDPglucose <-> Anteisoheptadecanoyllipoteichoic acid (n=24), linked, glucose substituted + 24 proton + 24 UDP in the cytosol. Anteisoheptadecanoyl-lipoteichoic acid synthesis n=24 linked glucose substituted, encoded by EC2729250_RS11310.
- Isotetradecanoyllipoteichoic acid (n=24), linked, unsubstituted + 24 UDPglucose <-> 24 proton + Isotetradecanoyllipoteichoic acid (n=24), linked, glucose substituted + 24 UDP in the cytosol. Isotetradecanoyl-lipoteichoic acid synthesis n=24 linked glucose substituted, encoded by EC2729250_RS11310.
- Isopentadecanoyllipoteichoic acid (n=24), linked, unsubstituted + 24 UDPglucose <-> 24 proton + Isopentadecanoyllipoteichoic acid (n=24), linked, glucose substituted + 24 UDP in the cytosol. Isopentadecanoyl-lipoteichoic acid synthesis n=24 linked glucose substituted, encoded by EC2729250_RS11310.
- Isohexadecanoyllipoteichoic acid (n=24), linked, unsubstituted + 24 UDPglucose <-> 24 proton + Isohexadecanoyllipoteichoic acid (n=24), linked, glucose substituted + 24 UDP in the cytosol. Isohexadecanoyl-lipoteichoic acid synthesis n=24 linked glucose substituted, encoded by EC2729250_RS11310.
- Isoheptadecanoyllipoteichoic acid (n=24), linked, unsubstituted + 24 UDPglucose <-> 24 proton + Isoheptadecanoyllipoteichoic acid (n=24), linked, glucose substituted + 24 UDP in the cytosol. Isoheptadecanoyl-lipoteichoic acid synthesis n=24 linked glucose substituted, encoded by EC2729250_RS11310.
- Myristoyllipoteichoic acid (n=24), linked, unsubstituted + 24 UDP-N-acetyl-alpha-D-glucosamine(2-) <-> 24 proton + Myristoyllipoteichoic acid (n=24), linked, N-acetyl-D-glucosamine + 24 UDP in the cytosol. myristoyl-lipoteichoic acid synthesis (n=24), linked, N-acetylglucosamine substituted (EC 2.7.8.-), encoded by EC2729250_RS21055.
- Palmitoyllipoteichoic acid (n=24), linked, unsubstituted + 24 UDP-N-acetyl-alpha-D-glucosamine(2-) <-> 24 proton + Palmitoyllipoteichoic acid (n=24), linked, N-acetyl-D-glucosamine + 24 UDP in the cytosol. palmitoyl-lipoteichoic acid synthesis (n=24), linked, N-acetylglucosamine substituted (EC 2.7.8.-), encoded by EC2729250_RS21055.
- Stearoyllipoteichoic acid (n=24), linked, unsubstituted + 24 UDP-N-acetyl-alpha-D-glucosamine(2-) <-> 24 proton + Stearoyllipoteichoic acid (n=24), linked, N-acetyl-D-glucosamine + 24 UDP in the cytosol. stearoyl-lipoteichoic acid synthesis (n=24), linked, N-acetylglucosamine substituted (EC 2.7.8.-), encoded by EC2729250_RS21055.
- Anteisopentadecanoyllipoteichoic acid (n=24), linked, unsubstituted + 24 UDP-N-acetyl-alpha-D-glucosamine(2-) <-> Anteisopentadecanoyllipoteichoic acid (n=24), linked, N-acetyl-D-glucosamine + 24 proton + 24 UDP in the cytosol. anteisopentadecanoyl-lipoteichoic acid synthesis (n=24), linked, N-acetylglucosamine substituted (EC 2.7.8.-), encoded by EC2729250_RS21055.
- Anteisoheptadecanoyllipoteichoic acid (n=24), linked, unsubstituted + 24 UDP-N-acetyl-alpha-D-glucosamine(2-) <-> Anteisoheptadecanoyllipoteichoic acid (n=24), linked, N-acetyl-D-glucosamine + 24 proton + 24 UDP in the cytosol. anteisoheptadecanoyl-lipoteichoic acid synthesis (n=24), linked, N-acetylglucosamine substituted (EC 2.7.8.-), encoded by EC2729250_RS21055.
- Isotetradecanoyllipoteichoic acid (n=24), linked, unsubstituted + 24 UDP-N-acetyl-alpha-D-glucosamine(2-) <-> 24 proton + Isotetradecanoyllipoteichoic acid (n=24), linked, N-acetyl-D-glucosamine + 24 UDP in the cytosol. isotetradecanoyl-lipoteichoic acid synthesis (n=24), linked, N-acetylglucosamine substituted (EC 2.7.8.-), encoded by EC2729250_RS21055.
- Isopentadecanoyllipoteichoic acid (n=24), linked, unsubstituted + 24 UDP-N-acetyl-alpha-D-glucosamine(2-) <-> 24 proton + Isopentadecanoyllipoteichoic acid (n=24), linked, N-acetyl-D-glucosamine + 24 UDP in the cytosol. isopentadecanoyl-lipoteichoic acid synthesis (n=24), linked, N-acetylglucosamine substituted (EC 2.7.8.-), encoded by EC2729250_RS21055.
- Isohexadecanoyllipoteichoic acid (n=24), linked, unsubstituted + 24 UDP-N-acetyl-alpha-D-glucosamine(2-) <-> 24 proton + Isohexadecanoyllipoteichoic acid (n=24), linked, N-acetyl-D-glucosamine + 24 UDP in the cytosol. isohexadecanoyl-lipoteichoic acid synthesis (n=24), linked, N-acetylglucosamine substituted (EC 2.7.8.-), encoded by EC2729250_RS21055.
- Isoheptadecanoyllipoteichoic acid (n=24), linked, unsubstituted + 24 UDP-N-acetyl-alpha-D-glucosamine(2-) <-> 24 proton + Isoheptadecanoyllipoteichoic acid (n=24), linked, N-acetyl-D-glucosamine + 24 UDP in the cytosol. isoheptadecanoyl-lipoteichoic acid synthesis (n=24), linked, N-acetylglucosamine substituted (EC 2.7.8.-), encoded by EC2729250_RS21055.
- proton + Nicotinamide adenine dinucleotide phosphate - reduced + UDP-N-acetyl-3-O-(1-carboxyvinyl)-D-glucosamine -> Nicotinamide adenine dinucleotide phosphate + UDP-N-acetylmuramate in the cytosol. UDP-N-acetylenolpyruvoylglucosamine reductase (EC 1.1.1.158), encoded by EC2729250_RS22115 or WP_001016682.1.
- L-alanine + ATP + UDP-N-acetylmuramate -> ADP + proton + hydrogenphosphate + UDP-N-acetylmuramoyl-L-alanine in the cytosol. UDP-N-acetylmuramoyl-L-alanine synthetase (EC 6.3.2.8), encoded by EC2729250_RS00435 or (WP_000919231.1 or WP_000044868.1).
- ATP + D-Glutamate + UDP-N-acetylmuramoyl-L-alanine -> ADP + proton + hydrogenphosphate + UDP-N-acetylmuramoyl-L-alanyl-D-glutamate in the cytosol. UDP-N-acetylmuramoyl-L-alanyl-D-glutamate synthetase (EC 6.3.2.9), encoded by EC2729250_RS00420.
- ATP + L-lysine + UDP-N-acetylmuramoyl-L-alanyl-D-glutamate <-> ADP + proton + hydrogenphosphate + UDP-N-acetylmuramoyl-L-alanyl-alpha-D-glutamyl-L-lysine in the cytosol. UDP-N-acetylmuramoyl-L-alanyl-D-glutamate:L-lysine ligase, encoded by WP_000192748.1 or EC2729250_RS16100.
- meso-2,6-Diaminoheptanedioate + ATP + UDP-N-acetylmuramoyl-L-alanyl-D-glutamate -> ADP + proton + hydrogenphosphate + UDP-N-acetylmuramoyl-L-alanyl-D-gamma-glutamyl-meso-2,6-diaminopimelate in the cytosol. UDP-N-acetylmuramoyl-L-alanyl-D-glutamyl-meso-2,6-diaminopimelate synthetase (EC 6.3.2.13), encoded by EC2729250_RS00405.
- D-Alanyl-D-alanine + ATP + UDP-N-acetylmuramoyl-L-alanyl-D-gamma-glutamyl-meso-2,6-diaminopimelate -> ADP + proton + hydrogenphosphate + UDP-N-acetylmuramoyl-L-alanyl-D-glutamyl-meso-2,6-diaminopimeloyl-D-alanyl-D-alanine in the cytosol. UDP-N-acetylmuramoyl-L-alanyl-D-glutamyl-meso-2,6-diaminopimeloyl-D-alanyl-D-alanine synthetase (EC 6.3.2.15), no gene assigned.
- Undecaprenyl phosphate + UDP-N-acetylmuramoyl-L-alanyl-D-glutamyl-meso-2,6-diaminopimeloyl-D-alanyl-D-alanine -> Undecaprenyl-diphospho-N-acetylmuramoyl-L-alanyl-D-glutamyl-meso-2,6-diaminopimeloyl-D-alanyl-D-alanine + UMP in the cytosol. phospho-N-acetylmuramoyl-pentapeptide-transferase (meso-2,6-diaminopimelate) (EC 2.7.8.13), encoded by WP_000964131.1 or EC2729250_RS00415.
- UDP-N-acetyl-alpha-D-glucosamine(2-) + Undecaprenyl-diphospho-N-acetylmuramoyl-L-alanyl-D-glutamyl-meso-2,6-diaminopimeloyl-D-alanyl-D-alanine -> proton + Undecaprenyl-diphospho-N-acetylmuramoyl-(N-acetylglucosamine)-L-ala-D-glu-meso-2,6-diaminopimeloyl-D-ala-D-ala + UDP in the cytosol. UDP-N-acetylglucosamine-N-acetylmuramyl-(pentapeptide)pyrophosphoryl-undecaprenol N-acetylglucosamine transferase (EC 2.4.1.227), encoded by EC2729250_RS00430 or WP_000016559.1.
- ATP + Ammonium + Undecaprenyl-diphospho-N-acetylmuramoyl-(N-acetylglucosamine)-L-ala-D-glu-meso-2,6-diaminopimeloyl-D-ala-D-ala -> ADP + proton + hydrogenphosphate + Undecaprenyl-diphospho-N-acetylmuramoyl-(N-acetylglucosamine)-L-alanyl-D-glutaminyl-meso-2,6-diaminopimeloyl-D-alanyl-D-alanine in the cytosol. glutamine synthetase (uaagmda) (EC 6.3.1.2), encoded by EC2729250_RS21485 or WP_001736496.1.
- Peptidoglycan polymer (n-1 subunits) + proton + Undecaprenyl-diphospho-N-acetylmuramoyl-(N-acetylglucosamine)-L-ala-D-glu-meso-2,6-diaminopimeloyl-D-ala-D-ala -> Peptidoglycan polymer (n subunits) + Carbon dioxide + Undecaprenyl diphosphate in the cytosol. Peptidoglycan subunit synthesis, encoded by EC2729250_RS19025 or EC2729250_RS00730.
- Water + Undecaprenyl diphosphate -> proton + hydrogenphosphate + Undecaprenyl phosphate in the cytosol. undecaprenyl-diphosphatase (EC 3.6.1.27), encoded by EC2729250_RS17580 or WP_001307079.1 or WP_001305111.1.
- UDP-N-acetyl-alpha-D-glucosamine(2-) + Undecaprenyl phosphate -> UMP + Undecaprenyl diphospho N-acetyl-glucosamine in the cytosol. UDP-N-acetylglucosamine:undecaprenylphosphate N-acetylglucosamine -1-phosphate transferase (EC 2.7.8.33), encoded by EC2729250_RS21055.
- UDP-N-acetylmuramoyl-L-alanyl-gamma-D-glutamyl-L-lysyl-D-alanyl-D-alanine + Undecaprenyl phosphate -> Undecaprenyl-diphospho-N-acetylmuramoyl-L-alanyl-gamma-D-glutamyl-L-lysyl-D-alanyl-D-alanine + UMP in the cytosol. phospho-N-acetylmuramoyl-pentapeptide-transferase (gamma-glutamate) (EC 2.7.8.13), encoded by EC2729250_RS00415 or WP_000964131.1.
- Undecaprenyl-diphospho-N-acetylmuramoyl-L-alanyl-gamma-D-glutamyl-L-lysyl-D-alanyl-D-alanine + UDP-N-acetyl-alpha-D-glucosamine(2-) -> proton + Undecaprenyl-diphospho-N-acetylmuramoyl-(N-acetylglucosamine)-L-alanyl-gamma-D-glutamyl-L-lysyl-D-alanyl-D-alanine + UDP in the cytosol. UDP-N-acetylglucosamine-N-acetylmuramyl-(pentapeptide)pyrophosphoryl-undecaprenol N-acetylglucosamine transferase (EC 2.4.1.227), encoded by EC2729250_RS00430 or WP_000016559.1.
- ATP + Ammonium + Undecaprenyl-diphospho-N-acetylmuramoyl-(N-acetylglucosamine)-L-alanyl-gamma-D-glutamyl-L-lysyl-D-alanyl-D-alanine -> ADP + proton + hydrogenphosphate + Undecaprenyl-diphospho-N-acetylmuramoyl-(N-acetylglucosamine)-L-alanyl-D-isoglutaminyl-L-lysyl-D-alanyl-D-alanine in the cytosol. glutamine synthetase (uaaGgla) (EC 6.3.1.2), encoded by WP_001736496.1 or EC2729250_RS21485.
- Farnesyl diphosphate + 8 Isopentenyl diphosphate -> 8 Diphosphate + Undecaprenyl diphosphate in the cytosol. Undecaprenyl diphosphate synthase (EC 2.5.1.31), encoded by EC2729250_RS00845.
- 2-Octaprenyl-6-methoxy-1,4-benzoquinone + S-Adenosyl-L-methionine -> 2-Octaprenyl-3-methyl-6-methoxy-1,4-benzoquinone + S-Adenosyl-L-homocysteine + proton in the cytosol. URFGTT (EC 2.1.1.-), encoded by 1116004.3.4218_13.peg.

Genes: EC2729250_RS21055, WP_000192748.1, EC2729250_RS16100, WP_000964131.1, EC2729250_RS00415, EC2729250_RS13380, WP_000769961.1, WP_000372364.1, EC2729250_RS13375, EC2729250_RS06640, WP_000423729.1, EC2729250_RS18890, 1116004.3.4124_5_4.peg, WP_001736496.1, EC2729250_RS21485, EC2729250_RS22500, WP_001272796.1, EC2729250_RS05965, EC2729250_RS17590, EC2729250_RS19025, EC2729250_RS00730, 1116004.3.3600_3.peg, EC2729250_RS11310, EC2729250_RS21085, EC2729250_RS21090, EC2729250_RS11355, WP_001100786.1, EC2729250_RS00405, EC2729250_RS00430, WP_000016559.1, EC2729250_RS00420, EC2729250_RS00435, WP_000919231.1, WP_000044868.1, EC2729250_RS22115, WP_001016682.1, EC2729250_RS17580, WP_001307079.1, WP_001305111.1, EC2729250_RS00845, 1116004.3.4218_13.peg